Aminobenzoate degradation - Ectopseudomonas mendocina NK-01
KEGG pathway pmk00627
Organism: Ectopseudomonas mendocina NK-01 (Prokaryotes > Bacteria > other Gammaproteobacteria > Ectopseudomonas)
Genes are placed on KEGG's reference pathway by orthology. The organism may not use every step.
Class: Metabolism > Xenobiotics biodegradation and metabolism

## Reactions
  (S)-4-Hydroxymandelate => 4-Hydroxyphenylglyoxylate. (S)-4-Hydroxymandelate + Acceptor <=> 4-Hydroxyphenylglyoxylate + Reduced acceptor (R04160, EC 1.1.99.31). Catalysed by (S)-mandelate dehydrogenase: MDS_0258.
  (S)-Mandelate => alpha-Oxo-benzeneacetic acid. (S)-Mandelate + FMN <=> alpha-Oxo-benzeneacetic acid + Reduced FMN (R07664, EC 1.1.99.31). Catalysed by (S)-mandelate dehydrogenase: MDS_0258.
  Phenol => 4-Hydroxybenzoate. 4-Hydroxybenzoate <=> Phenol + CO2 (R01238, EC 4.1.1.61). Catalysed by flavin prenyltransferase: MDS_4129.
  Crotonoyl-CoA => (S)-3-Hydroxybutanoyl-CoA. (S)-3-Hydroxybutanoyl-CoA <=> Crotonoyl-CoA + H2O (R03026, EC 4.2.1.17). Catalysed by enoyl-CoA hydratase: MDS_2861.
  Thiobenzamide => Thiobenzamide S-oxide. Thiobenzamide + Oxygen + NADPH + H+ <=> Thiobenzamide S-oxide + NADP+ + H2O (R07836, EC 1.14.13.-). Catalysed by monooxygenase: MDS_0433.
  Thiobenzamide S-oxide => Thiobenzamide S,S-dioxide. Thiobenzamide S-oxide + NADPH + H+ + Oxygen <=> Thiobenzamide S,S-dioxide + NADP+ + H2O (R07837, EC 1.14.13.-). Catalysed by monooxygenase: MDS_0433.
  Benzamide => Benzoate. Benzamide + H2O <=> Benzoate + Ammonia (R05590, EC 3.5.1.4). Catalysed by amidase: MDS_4200, MDS_1729.
